One subsystem of pcSecYeast_NG (edkerk/pcSecYeastSpecies), a genome-scale metabolic model of Saccharomyces cerevisiae S288C: 9715 reactions and 290 genes (part 37 of 43).
The model file names no subsystems; reactions are grouped by the subsystem or pathway that their identifiers have in BiGG, VMH, KEGG or MetaCyc, so a group may be only a fragment of its pathway.

reaction | equation | compartment | EC | gene rule | PMID
YCR017C Signal peptidase | H2O [cytoplasm] + YCR017C_translocate_3 [cytoplasm] => YCR017C [endoplasmic reticulum] + YCR017C_sp [endoplasmic reticulum] | several | - | - | -
YCR017C_export sp to cytosol | YCR017C_sp [endoplasmic reticulum] => YCR017C_sp [cytoplasm] | several | - | - | -
YCR017C_GPI_removes the acyl chain from the inositol_Bst1p | YCR017C_GPI_G1 [endoplasmic reticulum] => palmitate [endoplasmic reticulum membrane] + YCR017C_GPI_G2 [endoplasmic reticulum] | several | - | - | -
YCR017C GPI G6 M9 ERADM sec Sbh1p Sss1p Ssh1p Cdc48p Ubx2p Ufd1p Npl4p complex | 8 Ubiquitin_for_Transfer [cytoplasm] + YCR017C_GPI_G6_M9_misf_G5 [endoplasmic reticulum] => 8 Ubiquitin [cytoplasm] + YCR017C_GPI_G6_M9_misf_G6 [cytoplasm] | several | - | - | -
YCR017C GPI G6 M9 ERAD sec Dsk2p Rad23p Png1p Uba1p complex | YCR017C_GPI_G6_M9_misf_G6 [cytoplasm] => 10 N-acetyl-alpha-D-glucosamine 1-phosphate [cytoplasm] + 35 D-mannose [endoplasmic reticulum] + YCR017C_misfolding [cytoplasm] | several | - | - | -
YCR017C_GPI_G6_M8_COPII_GPI_ERGLB_Sec13p_Sec31p_Sec16p_Sed4p_Sec5p_Sec17p COPII formation | YCR017C_GPI_G6_M8_GPI_G1_COP [endoplasmic reticulum] => YCR017C_GPI_G6_M8_GPI_G2_COP [cytoplasm] | several | - | - | -
YCR017C_GPI_G6_M8_COPII_GPI_ERGLB_Ypt1p_Uso1p_bug1p_Bet3p_Bet5p_Trs20p_Trs23p_Trs31p_Trs33p COPII fusion | H2O [cytoplasm] + GTP [cytoplasm] + YCR017C_GPI_G6_M8_GPI_G2_COP [cytoplasm] => H+ [cytoplasm] + phosphate [cytoplasm] + GDP [cytoplasm] + YCR017C_GPI_G6_M8 [Golgi] | several | - | - | -
YCR017C GPI G6 M8 GNG M3GNA4G2S2 mature GLER COPI formation Arf1p Gea1p Gea2p Rer1p Erd2p Cop1p Sec26p Sec27p Sec21p Ret2p Sec28p Ret3p | 2 H2O [cytoplasm] + 2 GTP [cytoplasm] + YCR017C_GPI_G6_M8_GNG_M3GNA4G2S2_mature [Golgi] => 2 H+ [cytoplasm] + 2 phosphate [cytoplasm] + 2 GDP [cytoplasm] + YCR017C_GPI_G6_M8_GNG_M3GNA4G2S2_mature_COPI_G1 [cytoplasm] | several | - | - | -
YCR017C GPI G6 M8 GNG M3GNA4G2S2 mature GLER COPI uncoating and fission Rer1p Ret2p Cop1p Sec27p Sec21p Bet1p | YCR017C_GPI_G6_M8_GNG_M3GNA4G2S2_mature_COPI_G1 [cytoplasm] => YCR017C_mature [endoplasmic reticulum] | several | - | - | -
YCR017C_GPI_G6_M8_GNG_M3GNA4G2S2_mature_GLER3_final demand | YCR017C_mature [endoplasmic reticulum] => YCR017C_folding [endoplasmic reticulum membrane] | several | - | - | -
YCR044C Signal peptidase | H2O [cytoplasm] + YCR044C_translocate_3 [cytoplasm] => YCR044C [endoplasmic reticulum] + YCR044C_sp [endoplasmic reticulum] | several | - | - | -
YCR044C_export sp to cytosol | YCR044C_sp [endoplasmic reticulum] => YCR044C_sp [cytoplasm] | several | - | - | -
YCR044C_ERADM_sec_Sbh1p_Sss1p_Ssh1p_Cdc48p_Ubx2p_Ufd1p_Npl4p_complex | 8 Ubiquitin_for_Transfer [cytoplasm] + YCR044C_misf_G5 [endoplasmic reticulum] => 8 Ubiquitin [cytoplasm] + YCR044C_misf_G6 [cytoplasm] | several | - | - | -
YCR044C_COPII_common_ERGLA_Sec12p_Sar1p_Sec23p_Sec24p_Erv29p COPII formation | YCR044C_COP_coated [endoplasmic reticulum] => YCR044C_COP_coated [cytoplasm] | several | - | - | -
YCR044C_COPII_common_ERGLA_Ypt1p_Uso1p_bug1p_Bet3p_Bet5p_Trs20p_Trs23p_Trs31p_Trs33p COPII fusion | H2O [cytoplasm] + GTP [cytoplasm] + YCR044C_COP_coated [cytoplasm] => H+ [cytoplasm] + phosphate [cytoplasm] + GDP [cytoplasm] + YCR044C [Golgi] | several | - | - | -
YCR044C mature GLER COPI formation Arf1p Gea1p Gea2p Rer1p Erd2p Cop1p Sec26p Sec27p Sec21p Ret2p Sec28p Ret3p | 2 H2O [cytoplasm] + 2 GTP [cytoplasm] + YCR044C_mature [Golgi] => 2 H+ [cytoplasm] + 2 phosphate [cytoplasm] + 2 GDP [cytoplasm] + YCR044C_mature_COPI_G1 [cytoplasm] | several | - | - | -
YCR044C mature GLER COPI uncoating and fission Rer1p Ret2p Cop1p Sec27p Sec21p Bet1p | YCR044C_mature_COPI_G1 [cytoplasm] => YCR044C_mature [endoplasmic reticulum] | several | - | - | -
YCR044C_mature_GLER3_final demand | YCR044C_mature [endoplasmic reticulum] => YCR044C_folding [endoplasmic reticulum membrane] | several | - | - | -
YCR067C Signal peptidase | H2O [cytoplasm] + YCR067C_translocate_3 [cytoplasm] => YCR067C [endoplasmic reticulum] + YCR067C_sp [endoplasmic reticulum] | several | - | - | -
YCR067C_export sp to cytosol | YCR067C_sp [endoplasmic reticulum] => YCR067C_sp [cytoplasm] | several | - | - | -
YCR067C M9 ERADM sec Sbh1p Sss1p Ssh1p Cdc48p Ubx2p Ufd1p Npl4p complex | 8 Ubiquitin_for_Transfer [cytoplasm] + YCR067C_M9_misf_G5 [endoplasmic reticulum] => 8 Ubiquitin [cytoplasm] + YCR067C_M9_misf_G6 [cytoplasm] | several | - | - | -
YCR067C M9 ERAD sec Dsk2p Rad23p Png1p Uba1p complex | YCR067C_M9_misf_G6 [cytoplasm] => 6 N-acetyl-alpha-D-glucosamine 1-phosphate [cytoplasm] + 21 D-mannose [endoplasmic reticulum] + YCR067C_misfolding [cytoplasm] | several | - | - | -
YCR067C_M8_COPII_common_ERGLA_Sec12p_Sar1p_Sec23p_Sec24p_Erv29p COPII formation | YCR067C_M8_COP_coated [endoplasmic reticulum] => YCR067C_M8_COP_coated [cytoplasm] | several | - | - | -
YCR067C_M8_COPII_common_ERGLA_Ypt1p_Uso1p_bug1p_Bet3p_Bet5p_Trs20p_Trs23p_Trs31p_Trs33p COPII fusion | H2O [cytoplasm] + GTP [cytoplasm] + YCR067C_M8_COP_coated [cytoplasm] => H+ [cytoplasm] + phosphate [cytoplasm] + GDP [cytoplasm] + YCR067C_M8 [Golgi] | several | - | - | -
YCR067C M8 GNG M3GNA4G2S2 mature GLER COPI formation Arf1p Gea1p Gea2p Rer1p Erd2p Cop1p Sec26p Sec27p Sec21p Ret2p Sec28p Ret3p | 2 H2O [cytoplasm] + 2 GTP [cytoplasm] + YCR067C_M8_GNG_M3GNA4G2S2_mature [Golgi] => 2 H+ [cytoplasm] + 2 phosphate [cytoplasm] + 2 GDP [cytoplasm] + YCR067C_M8_GNG_M3GNA4G2S2_mature_COPI_G1 [cytoplasm] | several | - | - | -
YCR067C M8 GNG M3GNA4G2S2 mature GLER COPI uncoating and fission Rer1p Ret2p Cop1p Sec27p Sec21p Bet1p | YCR067C_M8_GNG_M3GNA4G2S2_mature_COPI_G1 [cytoplasm] => YCR067C_mature [endoplasmic reticulum] | several | - | - | -
YCR067C_M8_GNG_M3GNA4G2S2_mature_GLER3_final demand | YCR067C_mature [endoplasmic reticulum] => YCR067C_folding [endoplasmic reticulum membrane] | several | - | - | -
Importing YDL092W into n | YDL092W_peptide [cytoplasm] => YDL092W_peptide [nucleus] | several | - | - | -
export YDL092W subunit from n | YDL092W_subunit [nucleus] => YDL092W_subunit [cytoplasm] | several | - | - | -
YDL126C_Post_translation_PSTA_sec_BIP_NEFS_complex | 21 H2O [cytoplasm] + 21 ATP [cytoplasm] + YDL126C_translocate_3 [cytoplasm] => 21 H+ [cytoplasm] + 21 phosphate [cytoplasm] + 21 ADP [cytoplasm] + YDL126C [endoplasmic reticulum] | several | - | - | -
YDL126C_Survaliancecplx formation of misfoled protein_Yos9p_Hrd1p_Hrd3p | 8 Ubiquitin_for_Transfer [cytoplasm] + YDL126C_misf_G5 [endoplasmic reticulum] => 8 Ubiquitin [cytoplasm] + YDL126C_misf_G6 [cytoplasm] | several | - | - | -
YDL126C_COPII_common_ERGLA_Sec12p_Sar1p_Sec23p_Sec24p_Erv29p COPII formation | YDL126C_COP_coated [endoplasmic reticulum] => YDL126C_COP_coated [cytoplasm] | several | - | - | -
YDL126C_COPII_common_ERGLA_Ypt1p_Uso1p_bug1p_Bet3p_Bet5p_Trs20p_Trs23p_Trs31p_Trs33p COPII fusion | H2O [cytoplasm] + GTP [cytoplasm] + YDL126C_COP_coated [cytoplasm] => H+ [cytoplasm] + phosphate [cytoplasm] + GDP [cytoplasm] + YDL126C [Golgi] | several | - | - | -
YDL126C mature GLER COPI formation Arf1p Gea1p Gea2p Rer1p Erd2p Cop1p Sec26p Sec27p Sec21p Ret2p Sec28p Ret3p | 2 H2O [cytoplasm] + 2 GTP [cytoplasm] + YDL126C_mature [Golgi] => 2 H+ [cytoplasm] + 2 phosphate [cytoplasm] + 2 GDP [cytoplasm] + YDL126C_mature_COPI_G1 [cytoplasm] | several | - | - | -
YDL126C mature GLER COPI uncoating and fission Rer1p Ret2p Cop1p Sec27p Sec21p Bet1p | YDL126C_mature_COPI_G1 [cytoplasm] => YDL126C_mature [endoplasmic reticulum] | several | - | - | -
YDL145C_Post_translation_PSTA_sec_BIP_NEFS_complex | 30 H2O [cytoplasm] + 30 ATP [cytoplasm] + YDL145C_translocate_3 [cytoplasm] => 30 H+ [cytoplasm] + 30 phosphate [cytoplasm] + 30 ADP [cytoplasm] + YDL145C [endoplasmic reticulum] | several | - | - | -
YDL145C_Survaliancecplx formation of misfoled protein_Yos9p_Hrd1p_Hrd3p | 8 Ubiquitin_for_Transfer [cytoplasm] + YDL145C_misf_G5 [endoplasmic reticulum] => 8 Ubiquitin [cytoplasm] + YDL145C_misf_G6 [cytoplasm] | several | - | - | -
YDL145C_COPII_common_ERGLA_Sec12p_Sar1p_Sec23p_Sec24p_Erv29p COPII formation | YDL145C_COP_coated [endoplasmic reticulum] => YDL145C_COP_coated [cytoplasm] | several | - | - | -
YDL145C_COPII_common_ERGLA_Ypt1p_Uso1p_bug1p_Bet3p_Bet5p_Trs20p_Trs23p_Trs31p_Trs33p COPII fusion | H2O [cytoplasm] + GTP [cytoplasm] + YDL145C_COP_coated [cytoplasm] => H+ [cytoplasm] + phosphate [cytoplasm] + GDP [cytoplasm] + YDL145C [Golgi] | several | - | - | -
YDL145C mature transportFromGolgiToOthercompartment | YDL145C_mature [Golgi] => YDL145C_folding [Golgi membrane] | several | - | - | -
YDL192W_Post_translation_PSTA_sec_BIP_NEFS_complex | 5 H2O [cytoplasm] + 5 ATP [cytoplasm] + YDL192W_translocate_3 [cytoplasm] => 5 H+ [cytoplasm] + 5 phosphate [cytoplasm] + 5 ADP [cytoplasm] + YDL192W [endoplasmic reticulum] | several | - | - | -
YDL192W_Survaliancecplx formation of misfoled protein_Yos9p_Hrd1p_Hrd3p | 8 Ubiquitin_for_Transfer [cytoplasm] + YDL192W_misf_G5 [endoplasmic reticulum] => 8 Ubiquitin [cytoplasm] + YDL192W_misf_G6 [cytoplasm] | several | - | - | -
YDL192W_COPII_common_ERGLA_Sec12p_Sar1p_Sec23p_Sec24p_Erv29p COPII formation | YDL192W_COP_coated [endoplasmic reticulum] => YDL192W_COP_coated [cytoplasm] | several | - | - | -
YDL192W_COPII_common_ERGLA_Ypt1p_Uso1p_bug1p_Bet3p_Bet5p_Trs20p_Trs23p_Trs31p_Trs33p COPII fusion | H2O [cytoplasm] + GTP [cytoplasm] + YDL192W_COP_coated [cytoplasm] => H+ [cytoplasm] + phosphate [cytoplasm] + GDP [cytoplasm] + YDL192W [Golgi] | several | - | - | -
YDL232W Signal peptidase | H2O [cytoplasm] + YDL232W_translocate_3 [cytoplasm] => YDL232W [endoplasmic reticulum] + YDL232W_sp [endoplasmic reticulum] | several | - | - | -
YDL232W_export sp to cytosol | YDL232W_sp [endoplasmic reticulum] => YDL232W_sp [cytoplasm] | several | - | - | -
YDL232W_ERADM_sec_Sbh1p_Sss1p_Ssh1p_Cdc48p_Ubx2p_Ufd1p_Npl4p_complex | 8 Ubiquitin_for_Transfer [cytoplasm] + YDL232W_misf_G5 [endoplasmic reticulum] => 8 Ubiquitin [cytoplasm] + YDL232W_misf_G6 [cytoplasm] | several | - | - | -
YDL232W_COPII_common_ERGLA_Sec12p_Sar1p_Sec23p_Sec24p_Erv29p COPII formation | YDL232W_COP_coated [endoplasmic reticulum] => YDL232W_COP_coated [cytoplasm] | several | - | - | -
YDL232W_COPII_common_ERGLA_Ypt1p_Uso1p_bug1p_Bet3p_Bet5p_Trs20p_Trs23p_Trs31p_Trs33p COPII fusion | H2O [cytoplasm] + GTP [cytoplasm] + YDL232W_COP_coated [cytoplasm] => H+ [cytoplasm] + phosphate [cytoplasm] + GDP [cytoplasm] + YDL232W [Golgi] | several | - | - | -
YDL232W mature GLER COPI formation Arf1p Gea1p Gea2p Rer1p Erd2p Cop1p Sec26p Sec27p Sec21p Ret2p Sec28p Ret3p | 2 H2O [cytoplasm] + 2 GTP [cytoplasm] + YDL232W_mature [Golgi] => 2 H+ [cytoplasm] + 2 phosphate [cytoplasm] + 2 GDP [cytoplasm] + YDL232W_mature_COPI_G1 [cytoplasm] | several | - | - | -
YDL232W mature GLER COPI uncoating and fission Rer1p Ret2p Cop1p Sec27p Sec21p Bet1p | YDL232W_mature_COPI_G1 [cytoplasm] => YDL232W_mature [endoplasmic reticulum] | several | - | - | -
YDL232W_mature_GLER3_final demand | YDL232W_mature [endoplasmic reticulum] => YDL232W_folding [endoplasmic reticulum membrane] | several | - | - | -
YDR057W Signal peptidase | H2O [cytoplasm] + YDR057W_translocate_3 [cytoplasm] => YDR057W [endoplasmic reticulum] + YDR057W_sp [endoplasmic reticulum] | several | - | - | -
YDR057W_export sp to cytosol | YDR057W_sp [endoplasmic reticulum] => YDR057W_sp [cytoplasm] | several | - | - | -
YDR057W_DSB_M9_Survaliancecplx formation of misfoled protein_Yos9p_Hrd1p_Hrd3p | 8 Ubiquitin_for_Transfer [cytoplasm] + YDR057W_DSB_M9_misf_G5 [endoplasmic reticulum] => 8 Ubiquitin [cytoplasm] + YDR057W_DSB_M9_misf_G6 [cytoplasm] | several | - | - | -
YDR057W DSB M9 ERAD sec Dsk2p Rad23p Png1p Uba1p complex | YDR057W_DSB_M9_misf_G6 [cytoplasm] => 6 N-acetyl-alpha-D-glucosamine 1-phosphate [cytoplasm] + 21 D-mannose [endoplasmic reticulum] + YDR057W_misfolding [cytoplasm] | several | - | - | -
YDR057W_DSB_M8_COPII_common_ERGLA_Sec12p_Sar1p_Sec23p_Sec24p_Erv29p COPII formation | YDR057W_DSB_M8_COP_coated [endoplasmic reticulum] => YDR057W_DSB_M8_COP_coated [cytoplasm] | several | - | - | -
YDR057W_DSB_M8_COPII_common_ERGLA_Ypt1p_Uso1p_bug1p_Bet3p_Bet5p_Trs20p_Trs23p_Trs31p_Trs33p COPII fusion | H2O [cytoplasm] + GTP [cytoplasm] + YDR057W_DSB_M8_COP_coated [cytoplasm] => H+ [cytoplasm] + phosphate [cytoplasm] + GDP [cytoplasm] + YDR057W_DSB_M8 [Golgi] | several | - | - | -
YDR057W DSB M8 GNG M3GNA4G2S2 mature GLER COPI formation Arf1p Gea1p Gea2p Rer1p Erd2p Cop1p Sec26p Sec27p Sec21p Ret2p Sec28p Ret3p | 2 H2O [cytoplasm] + 2 GTP [cytoplasm] + YDR057W_DSB_M8_GNG_M3GNA4G2S2_mature [Golgi] => 2 H+ [cytoplasm] + 2 phosphate [cytoplasm] + 2 GDP [cytoplasm] + YDR057W_DSB_M8_GNG_M3GNA4G2S2_mature_COPI_G1 [cytoplasm] | several | - | - | -
YDR057W DSB M8 GNG M3GNA4G2S2 mature GLER COPI uncoating and fission Rer1p Ret2p Cop1p Sec27p Sec21p Bet1p | YDR057W_DSB_M8_GNG_M3GNA4G2S2_mature_COPI_G1 [cytoplasm] => YDR057W_mature [endoplasmic reticulum] | several | - | - | -
YDR057W_DSB_M8_GNG_M3GNA4G2S2_mature_GLER3_final demand | YDR057W_mature [endoplasmic reticulum] => YDR057W_folding [endoplasmic reticulum membrane] | several | - | - | -
YDR086C_Post_translation_PSTA_sec_BIP_NEFS_complex | 2 H2O [cytoplasm] + 2 ATP [cytoplasm] + YDR086C_translocate_3 [cytoplasm] => 2 H+ [cytoplasm] + 2 phosphate [cytoplasm] + 2 ADP [cytoplasm] + YDR086C [endoplasmic reticulum] | several | - | - | -
YDR086C_ERADM_sec_Sbh1p_Sss1p_Ssh1p_Cdc48p_Ubx2p_Ufd1p_Npl4p_complex | 8 Ubiquitin_for_Transfer [cytoplasm] + YDR086C_misf_G5 [endoplasmic reticulum] => 8 Ubiquitin [cytoplasm] + YDR086C_misf_G6 [cytoplasm] | several | - | - | -
YDR086C_COPII_common_ERGLA_Sec12p_Sar1p_Sec23p_Sec24p_Erv29p COPII formation | YDR086C_COP_coated [endoplasmic reticulum] => YDR086C_COP_coated [cytoplasm] | several | - | - | -
YDR086C_COPII_common_ERGLA_Ypt1p_Uso1p_bug1p_Bet3p_Bet5p_Trs20p_Trs23p_Trs31p_Trs33p COPII fusion | H2O [cytoplasm] + GTP [cytoplasm] + YDR086C_COP_coated [cytoplasm] => H+ [cytoplasm] + phosphate [cytoplasm] + GDP [cytoplasm] + YDR086C [Golgi] | several | - | - | -
YDR086C mature GLER COPI formation Arf1p Gea1p Gea2p Rer1p Erd2p Cop1p Sec26p Sec27p Sec21p Ret2p Sec28p Ret3p | 2 H2O [cytoplasm] + 2 GTP [cytoplasm] + YDR086C_mature [Golgi] => 2 H+ [cytoplasm] + 2 phosphate [cytoplasm] + 2 GDP [cytoplasm] + YDR086C_mature_COPI_G1 [cytoplasm] | several | - | - | -
YDR086C mature GLER COPI uncoating and fission Rer1p Ret2p Cop1p Sec27p Sec21p Bet1p | YDR086C_mature_COPI_G1 [cytoplasm] => YDR086C_mature [endoplasmic reticulum] | several | - | - | -
YDR086C_mature_GLER3_final demand | YDR086C_mature [endoplasmic reticulum] => YDR086C_folding [endoplasmic reticulum membrane] | several | - | - | -
YDR238C_Post_translation_PSTA_sec_BIP_NEFS_complex | 24 H2O [cytoplasm] + 24 ATP [cytoplasm] + YDR238C_translocate_3 [cytoplasm] => 24 H+ [cytoplasm] + 24 phosphate [cytoplasm] + 24 ADP [cytoplasm] + YDR238C [endoplasmic reticulum] | several | - | - | -
YDR238C_Survaliancecplx formation of misfoled protein_Yos9p_Hrd1p_Hrd3p | 8 Ubiquitin_for_Transfer [cytoplasm] + YDR238C_misf_G5 [endoplasmic reticulum] => 8 Ubiquitin [cytoplasm] + YDR238C_misf_G6 [cytoplasm] | several | - | - | -
YDR238C_COPII_common_ERGLA_Sec12p_Sar1p_Sec23p_Sec24p_Erv29p COPII formation | YDR238C_COP_coated [endoplasmic reticulum] => YDR238C_COP_coated [cytoplasm] | several | - | - | -
YDR238C_COPII_common_ERGLA_Ypt1p_Uso1p_bug1p_Bet3p_Bet5p_Trs20p_Trs23p_Trs31p_Trs33p COPII fusion | H2O [cytoplasm] + GTP [cytoplasm] + YDR238C_COP_coated [cytoplasm] => H+ [cytoplasm] + phosphate [cytoplasm] + GDP [cytoplasm] + YDR238C [Golgi] | several | - | - | -
YDR246W_Post_translation_PSTA_sec_BIP_NEFS_complex | 6 H2O [cytoplasm] + 6 ATP [cytoplasm] + YDR246W_translocate_3 [cytoplasm] => 6 H+ [cytoplasm] + 6 phosphate [cytoplasm] + 6 ADP [cytoplasm] + YDR246W [endoplasmic reticulum] | several | - | - | -
YDR246W_Survaliancecplx formation of misfoled protein_Yos9p_Hrd1p_Hrd3p | 8 Ubiquitin_for_Transfer [cytoplasm] + YDR246W_misf_G5 [endoplasmic reticulum] => 8 Ubiquitin [cytoplasm] + YDR246W_misf_G6 [cytoplasm] | several | - | - | -
YDR246W_COPII_common_ERGLA_Sec12p_Sar1p_Sec23p_Sec24p_Erv29p COPII formation | YDR246W_COP_coated [endoplasmic reticulum] => YDR246W_COP_coated [cytoplasm] | several | - | - | -
YDR246W_COPII_common_ERGLA_Ypt1p_Uso1p_bug1p_Bet3p_Bet5p_Trs20p_Trs23p_Trs31p_Trs33p COPII fusion | H2O [cytoplasm] + GTP [cytoplasm] + YDR246W_COP_coated [cytoplasm] => H+ [cytoplasm] + phosphate [cytoplasm] + GDP [cytoplasm] + YDR246W [Golgi] | several | - | - | -
YDR292C Signal peptidase | H2O [cytoplasm] + YDR292C_translocate_3 [cytoplasm] => YDR292C [endoplasmic reticulum] + YDR292C_sp [endoplasmic reticulum] | several | - | - | -
YDR292C_export sp to cytosol | YDR292C_sp [endoplasmic reticulum] => YDR292C_sp [cytoplasm] | several | - | - | -
YDR292C_Survaliancecplx formation of misfoled protein_Yos9p_Hrd1p_Hrd3p | 8 Ubiquitin_for_Transfer [cytoplasm] + YDR292C_misf_G5 [endoplasmic reticulum] => 8 Ubiquitin [cytoplasm] + YDR292C_misf_G6 [cytoplasm] | several | - | - | -
YDR292C_COPII_common_ERGLA_Sec12p_Sar1p_Sec23p_Sec24p_Erv29p COPII formation | YDR292C_COP_coated [endoplasmic reticulum] => YDR292C_COP_coated [cytoplasm] | several | - | - | -
YDR292C_COPII_common_ERGLA_Ypt1p_Uso1p_bug1p_Bet3p_Bet5p_Trs20p_Trs23p_Trs31p_Trs33p COPII fusion | H2O [cytoplasm] + GTP [cytoplasm] + YDR292C_COP_coated [cytoplasm] => H+ [cytoplasm] + phosphate [cytoplasm] + GDP [cytoplasm] + YDR292C [Golgi] | several | - | - | -
YDR292C mature GLER COPI formation Arf1p Gea1p Gea2p Rer1p Erd2p Cop1p Sec26p Sec27p Sec21p Ret2p Sec28p Ret3p | 2 H2O [cytoplasm] + 2 GTP [cytoplasm] + YDR292C_mature [Golgi] => 2 H+ [cytoplasm] + 2 phosphate [cytoplasm] + 2 GDP [cytoplasm] + YDR292C_mature_COPI_G1 [cytoplasm] | several | - | - | -
YDR292C mature GLER COPI uncoating and fission Rer1p Ret2p Cop1p Sec27p Sec21p Bet1p | YDR292C_mature_COPI_G1 [cytoplasm] => YDR292C_mature [endoplasmic reticulum] | several | - | - | -
YDR292C_mature_GLER3_final demand | YDR292C_mature [endoplasmic reticulum] => YDR292C_folding [endoplasmic reticulum membrane] | several | - | - | -
YDR331W Signal peptidase | H2O [cytoplasm] + YDR331W_translocate_3 [cytoplasm] => YDR331W [endoplasmic reticulum] + YDR331W_sp [endoplasmic reticulum] | several | - | - | -
YDR331W_export sp to cytosol | YDR331W_sp [endoplasmic reticulum] => YDR331W_sp [cytoplasm] | several | - | - | -
YDR331W_DSB_GPI_removes the acyl chain from the inositol_Bst1p | YDR331W_DSB_GPI_G1 [endoplasmic reticulum] => palmitate [endoplasmic reticulum membrane] + YDR331W_DSB_GPI_G2 [endoplasmic reticulum] | several | - | - | -
YDR331W DSB GPI G6 M9 ERADM sec Sbh1p Sss1p Ssh1p Cdc48p Ubx2p Ufd1p Npl4p complex | 8 Ubiquitin_for_Transfer [cytoplasm] + YDR331W_DSB_GPI_G6_M9_misf_G5 [endoplasmic reticulum] => 8 Ubiquitin [cytoplasm] + YDR331W_DSB_GPI_G6_M9_misf_G6 [cytoplasm] | several | - | - | -
YDR331W DSB GPI G6 M9 ERAD sec Dsk2p Rad23p Png1p Uba1p complex | YDR331W_DSB_GPI_G6_M9_misf_G6 [cytoplasm] => 4 N-acetyl-alpha-D-glucosamine 1-phosphate [cytoplasm] + 14 D-mannose [endoplasmic reticulum] + YDR331W_misfolding [cytoplasm] | several | - | - | -
YDR331W_DSB_GPI_G6_M8_COPII_GPI_ERGLB_Sec13p_Sec31p_Sec16p_Sed4p_Sec5p_Sec17p COPII formation | YDR331W_DSB_GPI_G6_M8_GPI_G1_COP [endoplasmic reticulum] => YDR331W_DSB_GPI_G6_M8_GPI_G2_COP [cytoplasm] | several | - | - | -
YDR331W_DSB_GPI_G6_M8_COPII_GPI_ERGLB_Ypt1p_Uso1p_bug1p_Bet3p_Bet5p_Trs20p_Trs23p_Trs31p_Trs33p COPII fusion | H2O [cytoplasm] + GTP [cytoplasm] + YDR331W_DSB_GPI_G6_M8_GPI_G2_COP [cytoplasm] => H+ [cytoplasm] + phosphate [cytoplasm] + GDP [cytoplasm] + YDR331W_DSB_GPI_G6_M8 [Golgi] | several | - | - | -
YDR331W DSB GPI G6 M8 GNG M3GNA4G2S2 mature GLER COPI formation Arf1p Gea1p Gea2p Rer1p Erd2p Cop1p Sec26p Sec27p Sec21p Ret2p Sec28p Ret3p | 2 H2O [cytoplasm] + 2 GTP [cytoplasm] + YDR331W_DSB_GPI_G6_M8_GNG_M3GNA4G2S2_mature [Golgi] => 2 H+ [cytoplasm] + 2 phosphate [cytoplasm] + 2 GDP [cytoplasm] + YDR331W_DSB_GPI_G6_M8_GNG_M3GNA4G2S2_mature_COPI_G1 [cytoplasm] | several | - | - | -
YDR331W DSB GPI G6 M8 GNG M3GNA4G2S2 mature GLER COPI uncoating and fission Rer1p Ret2p Cop1p Sec27p Sec21p Bet1p | YDR331W_DSB_GPI_G6_M8_GNG_M3GNA4G2S2_mature_COPI_G1 [cytoplasm] => YDR331W_mature [endoplasmic reticulum] | several | - | - | -
YDR331W_DSB_GPI_G6_M8_GNG_M3GNA4G2S2_mature_GLER3_final demand | YDR331W_mature [endoplasmic reticulum] => YDR331W_folding [endoplasmic reticulum membrane] | several | - | - | -
YDR358W_Post_translation_PSTA_sec_BIP_NEFS_complex | 14 H2O [cytoplasm] + 14 ATP [cytoplasm] + YDR358W_translocate_3 [cytoplasm] => 14 H+ [cytoplasm] + 14 phosphate [cytoplasm] + 14 ADP [cytoplasm] + YDR358W [endoplasmic reticulum] | several | - | - | -
YDR358W_Survaliancecplx formation of misfoled protein_Yos9p_Hrd1p_Hrd3p | 8 Ubiquitin_for_Transfer [cytoplasm] + YDR358W_misf_G5 [endoplasmic reticulum] => 8 Ubiquitin [cytoplasm] + YDR358W_misf_G6 [cytoplasm] | several | - | - | -
YDR358W_COPII_common_ERGLA_Sec12p_Sar1p_Sec23p_Sec24p_Erv29p COPII formation | YDR358W_COP_coated [endoplasmic reticulum] => YDR358W_COP_coated [cytoplasm] | several | - | - | -
YDR358W_COPII_common_ERGLA_Ypt1p_Uso1p_bug1p_Bet3p_Bet5p_Trs20p_Trs23p_Trs31p_Trs33p COPII fusion | H2O [cytoplasm] + GTP [cytoplasm] + YDR358W_COP_coated [cytoplasm] => H+ [cytoplasm] + phosphate [cytoplasm] + GDP [cytoplasm] + YDR358W [Golgi] | several | - | - | -
YDR434W Signal peptidase | H2O [cytoplasm] + YDR434W_translocate_3 [cytoplasm] => YDR434W [endoplasmic reticulum] + YDR434W_sp [endoplasmic reticulum] | several | - | - | -
YDR434W_export sp to cytosol | YDR434W_sp [endoplasmic reticulum] => YDR434W_sp [cytoplasm] | several | - | - | -
YDR434W_GPI_removes the acyl chain from the inositol_Bst1p | YDR434W_GPI_G1 [endoplasmic reticulum] => palmitate [endoplasmic reticulum membrane] + YDR434W_GPI_G2 [endoplasmic reticulum] | several | - | - | -
YDR434W GPI G6 M9 ERADM sec Sbh1p Sss1p Ssh1p Cdc48p Ubx2p Ufd1p Npl4p complex | 8 Ubiquitin_for_Transfer [cytoplasm] + YDR434W_GPI_G6_M9_misf_G5 [endoplasmic reticulum] => 8 Ubiquitin [cytoplasm] + YDR434W_GPI_G6_M9_misf_G6 [cytoplasm] | several | - | - | -
YDR434W GPI G6 M9 ERAD sec Dsk2p Rad23p Png1p Uba1p complex | YDR434W_GPI_G6_M9_misf_G6 [cytoplasm] => 10 N-acetyl-alpha-D-glucosamine 1-phosphate [cytoplasm] + 35 D-mannose [endoplasmic reticulum] + YDR434W_misfolding [cytoplasm] | several | - | - | -
YDR434W_GPI_G6_M8_COPII_GPI_ERGLB_Sec13p_Sec31p_Sec16p_Sed4p_Sec5p_Sec17p COPII formation | YDR434W_GPI_G6_M8_GPI_G1_COP [endoplasmic reticulum] => YDR434W_GPI_G6_M8_GPI_G2_COP [cytoplasm] | several | - | - | -
YDR434W_GPI_G6_M8_COPII_GPI_ERGLB_Ypt1p_Uso1p_bug1p_Bet3p_Bet5p_Trs20p_Trs23p_Trs31p_Trs33p COPII fusion | H2O [cytoplasm] + GTP [cytoplasm] + YDR434W_GPI_G6_M8_GPI_G2_COP [cytoplasm] => H+ [cytoplasm] + phosphate [cytoplasm] + GDP [cytoplasm] + YDR434W_GPI_G6_M8 [Golgi] | several | - | - | -
YDR434W GPI G6 M8 GNG M3GNA4G2S2 mature GLER COPI formation Arf1p Gea1p Gea2p Rer1p Erd2p Cop1p Sec26p Sec27p Sec21p Ret2p Sec28p Ret3p | 2 H2O [cytoplasm] + 2 GTP [cytoplasm] + YDR434W_GPI_G6_M8_GNG_M3GNA4G2S2_mature [Golgi] => 2 H+ [cytoplasm] + 2 phosphate [cytoplasm] + 2 GDP [cytoplasm] + YDR434W_GPI_G6_M8_GNG_M3GNA4G2S2_mature_COPI_G1 [cytoplasm] | several | - | - | -
YDR434W GPI G6 M8 GNG M3GNA4G2S2 mature GLER COPI uncoating and fission Rer1p Ret2p Cop1p Sec27p Sec21p Bet1p | YDR434W_GPI_G6_M8_GNG_M3GNA4G2S2_mature_COPI_G1 [cytoplasm] => YDR434W_mature [endoplasmic reticulum] | several | - | - | -
YDR434W_GPI_G6_M8_GNG_M3GNA4G2S2_mature_GLER3_final demand | YDR434W_mature [endoplasmic reticulum] => YDR434W_folding [endoplasmic reticulum membrane] | several | - | - | -
YDR472W_Post_translation_PSTA_sec_BIP_NEFS_complex | 7 H2O [cytoplasm] + 7 ATP [cytoplasm] + YDR472W_translocate_3 [cytoplasm] => 7 H+ [cytoplasm] + 7 phosphate [cytoplasm] + 7 ADP [cytoplasm] + YDR472W [endoplasmic reticulum] | several | - | - | -
YDR472W_Survaliancecplx formation of misfoled protein_Yos9p_Hrd1p_Hrd3p | 8 Ubiquitin_for_Transfer [cytoplasm] + YDR472W_misf_G5 [endoplasmic reticulum] => 8 Ubiquitin [cytoplasm] + YDR472W_misf_G6 [cytoplasm] | several | - | - | -
YDR472W_COPII_common_ERGLA_Sec12p_Sar1p_Sec23p_Sec24p_Erv29p COPII formation | YDR472W_COP_coated [endoplasmic reticulum] => YDR472W_COP_coated [cytoplasm] | several | - | - | -
YDR472W_COPII_common_ERGLA_Ypt1p_Uso1p_bug1p_Bet3p_Bet5p_Trs20p_Trs23p_Trs31p_Trs33p COPII fusion | H2O [cytoplasm] + GTP [cytoplasm] + YDR472W_COP_coated [cytoplasm] => H+ [cytoplasm] + phosphate [cytoplasm] + GDP [cytoplasm] + YDR472W [Golgi] | several | - | - | -
YEL002C Signal peptidase | H2O [cytoplasm] + YEL002C_translocate_3 [cytoplasm] => YEL002C [endoplasmic reticulum] + YEL002C_sp [endoplasmic reticulum] | several | - | - | -
YEL002C_export sp to cytosol | YEL002C_sp [endoplasmic reticulum] => YEL002C_sp [cytoplasm] | several | - | - | -
YEL002C M9 ERADM sec Sbh1p Sss1p Ssh1p Cdc48p Ubx2p Ufd1p Npl4p complex | 8 Ubiquitin_for_Transfer [cytoplasm] + YEL002C_M9_misf_G5 [endoplasmic reticulum] => 8 Ubiquitin [cytoplasm] + YEL002C_M9_misf_G6 [cytoplasm] | several | - | - | -
YEL002C M9 ERAD sec Dsk2p Rad23p Png1p Uba1p complex | YEL002C_M9_misf_G6 [cytoplasm] => 4 N-acetyl-alpha-D-glucosamine 1-phosphate [cytoplasm] + 14 D-mannose [endoplasmic reticulum] + YEL002C_misfolding [cytoplasm] | several | - | - | -
YEL002C_M8_COPII_common_ERGLA_Sec12p_Sar1p_Sec23p_Sec24p_Erv29p COPII formation | YEL002C_M8_COP_coated [endoplasmic reticulum] => YEL002C_M8_COP_coated [cytoplasm] | several | - | - | -
YEL002C_M8_COPII_common_ERGLA_Ypt1p_Uso1p_bug1p_Bet3p_Bet5p_Trs20p_Trs23p_Trs31p_Trs33p COPII fusion | H2O [cytoplasm] + GTP [cytoplasm] + YEL002C_M8_COP_coated [cytoplasm] => H+ [cytoplasm] + phosphate [cytoplasm] + GDP [cytoplasm] + YEL002C_M8 [Golgi] | several | - | - | -
YEL002C M8 GNG M3GNA4G2S2 mature GLER COPI formation Arf1p Gea1p Gea2p Rer1p Erd2p Cop1p Sec26p Sec27p Sec21p Ret2p Sec28p Ret3p | 2 H2O [cytoplasm] + 2 GTP [cytoplasm] + YEL002C_M8_GNG_M3GNA4G2S2_mature [Golgi] => 2 H+ [cytoplasm] + 2 phosphate [cytoplasm] + 2 GDP [cytoplasm] + YEL002C_M8_GNG_M3GNA4G2S2_mature_COPI_G1 [cytoplasm] | several | - | - | -
YEL002C M8 GNG M3GNA4G2S2 mature GLER COPI uncoating and fission Rer1p Ret2p Cop1p Sec27p Sec21p Bet1p | YEL002C_M8_GNG_M3GNA4G2S2_mature_COPI_G1 [cytoplasm] => YEL002C_mature [endoplasmic reticulum] | several | - | - | -
YEL002C_M8_GNG_M3GNA4G2S2_mature_GLER3_final demand | YEL002C_mature [endoplasmic reticulum] => YEL002C_folding [endoplasmic reticulum membrane] | several | - | - | -
YER001W Signal peptidase | H2O [cytoplasm] + YER001W_translocate_3 [cytoplasm] => YER001W [endoplasmic reticulum] + YER001W_sp [endoplasmic reticulum] | several | - | - | -
YER001W_export sp to cytosol | YER001W_sp [endoplasmic reticulum] => YER001W_sp [cytoplasm] | several | - | - | -
YER001W_M9_Survaliancecplx formation of misfoled protein_Yos9p_Hrd1p_Hrd3p | 8 Ubiquitin_for_Transfer [cytoplasm] + YER001W_M9_misf_G5 [endoplasmic reticulum] => 8 Ubiquitin [cytoplasm] + YER001W_M9_misf_G6 [cytoplasm] | several | - | - | -
YER001W M9 ERAD sec Dsk2p Rad23p Png1p Uba1p complex | YER001W_M9_misf_G6 [cytoplasm] => 8 N-acetyl-alpha-D-glucosamine 1-phosphate [cytoplasm] + 28 D-mannose [endoplasmic reticulum] + YER001W_misfolding [cytoplasm] | several | - | - | -
YER001W_M8_COPII_common_ERGLA_Sec12p_Sar1p_Sec23p_Sec24p_Erv29p COPII formation | YER001W_M8_COP_coated [endoplasmic reticulum] => YER001W_M8_COP_coated [cytoplasm] | several | - | - | -
YER001W_M8_COPII_common_ERGLA_Ypt1p_Uso1p_bug1p_Bet3p_Bet5p_Trs20p_Trs23p_Trs31p_Trs33p COPII fusion | H2O [cytoplasm] + GTP [cytoplasm] + YER001W_M8_COP_coated [cytoplasm] => H+ [cytoplasm] + phosphate [cytoplasm] + GDP [cytoplasm] + YER001W_M8 [Golgi] | several | - | - | -
YER001W M8 GNG M3GNA4G2S2 mature transportFromGolgiToOthercompartment | YER001W_M8_GNG_M3GNA4G2S2_mature [Golgi] => YER001W_folding [Golgi membrane] | several | - | - | -
YER019C_A_Post_translation_PSTA_sec_BIP_NEFS_complex | 2 H2O [cytoplasm] + 2 ATP [cytoplasm] + YER019C_A_translocate_3 [cytoplasm] => 2 H+ [cytoplasm] + 2 phosphate [cytoplasm] + 2 ADP [cytoplasm] + YER019C_A [endoplasmic reticulum] | several | - | - | -
YER019C_A_ERADM_sec_Sbh1p_Sss1p_Ssh1p_Cdc48p_Ubx2p_Ufd1p_Npl4p_complex | 8 Ubiquitin_for_Transfer [cytoplasm] + YER019C_A_misf_G5 [endoplasmic reticulum] => 8 Ubiquitin [cytoplasm] + YER019C_A_misf_G6 [cytoplasm] | several | - | - | -
YER019C_A_COPII_common_ERGLA_Sec12p_Sar1p_Sec23p_Sec24p_Erv29p COPII formation | YER019C_A_COP_coated [endoplasmic reticulum] => YER019C_A_COP_coated [cytoplasm] | several | - | - | -
YER019C_A_COPII_common_ERGLA_Ypt1p_Uso1p_bug1p_Bet3p_Bet5p_Trs20p_Trs23p_Trs31p_Trs33p COPII fusion | H2O [cytoplasm] + GTP [cytoplasm] + YER019C_A_COP_coated [cytoplasm] => H+ [cytoplasm] + phosphate [cytoplasm] + GDP [cytoplasm] + YER019C_A [Golgi] | several | - | - | -
YER019C A mature GLER COPI formation Arf1p Gea1p Gea2p Rer1p Erd2p Cop1p Sec26p Sec27p Sec21p Ret2p Sec28p Ret3p | 2 H2O [cytoplasm] + 2 GTP [cytoplasm] + YER019C_A_mature [Golgi] => 2 H+ [cytoplasm] + 2 phosphate [cytoplasm] + 2 GDP [cytoplasm] + YER019C_A_mature_COPI_G1 [cytoplasm] | several | - | - | -
YER019C A mature GLER COPI uncoating and fission Rer1p Ret2p Cop1p Sec27p Sec21p Bet1p | YER019C_A_mature_COPI_G1 [cytoplasm] => YER019C_A_mature [endoplasmic reticulum] | several | - | - | -
YER019C_A_mature_GLER3_final demand | YER019C_A_mature [endoplasmic reticulum] => YER019C_A_folding [endoplasmic reticulum membrane] | several | - | - | -
YER083C_Post_translation_PSTA_sec_BIP_NEFS_complex | 7 H2O [cytoplasm] + 7 ATP [cytoplasm] + YER083C_translocate_3 [cytoplasm] => 7 H+ [cytoplasm] + 7 phosphate [cytoplasm] + 7 ADP [cytoplasm] + YER083C [endoplasmic reticulum] | several | - | - | -
YER083C M9 ERADM sec Sbh1p Sss1p Ssh1p Cdc48p Ubx2p Ufd1p Npl4p complex | 8 Ubiquitin_for_Transfer [cytoplasm] + YER083C_M9_misf_G5 [endoplasmic reticulum] => 8 Ubiquitin [cytoplasm] + YER083C_M9_misf_G6 [cytoplasm] | several | - | - | -
YER083C M9 ERAD sec Dsk2p Rad23p Png1p Uba1p complex | YER083C_M9_misf_G6 [cytoplasm] => 4 N-acetyl-alpha-D-glucosamine 1-phosphate [cytoplasm] + 14 D-mannose [endoplasmic reticulum] + YER083C_misfolding [cytoplasm] | several | - | - | -
YER083C_M8_COPII_common_ERGLA_Sec12p_Sar1p_Sec23p_Sec24p_Erv29p COPII formation | YER083C_M8_COP_coated [endoplasmic reticulum] => YER083C_M8_COP_coated [cytoplasm] | several | - | - | -
YER083C_M8_COPII_common_ERGLA_Ypt1p_Uso1p_bug1p_Bet3p_Bet5p_Trs20p_Trs23p_Trs31p_Trs33p COPII fusion | H2O [cytoplasm] + GTP [cytoplasm] + YER083C_M8_COP_coated [cytoplasm] => H+ [cytoplasm] + phosphate [cytoplasm] + GDP [cytoplasm] + YER083C_M8 [Golgi] | several | - | - | -
YER083C M8 GNG M3GNA4G2S2 mature GLER COPI formation Arf1p Gea1p Gea2p Rer1p Erd2p Cop1p Sec26p Sec27p Sec21p Ret2p Sec28p Ret3p | 2 H2O [cytoplasm] + 2 GTP [cytoplasm] + YER083C_M8_GNG_M3GNA4G2S2_mature [Golgi] => 2 H+ [cytoplasm] + 2 phosphate [cytoplasm] + 2 GDP [cytoplasm] + YER083C_M8_GNG_M3GNA4G2S2_mature_COPI_G1 [cytoplasm] | several | - | - | -
YER083C M8 GNG M3GNA4G2S2 mature GLER COPI uncoating and fission Rer1p Ret2p Cop1p Sec27p Sec21p Bet1p | YER083C_M8_GNG_M3GNA4G2S2_mature_COPI_G1 [cytoplasm] => YER083C_mature [endoplasmic reticulum] | several | - | - | -
YER083C_M8_GNG_M3GNA4G2S2_mature_GLER3_final demand | YER083C_mature [endoplasmic reticulum] => YER083C_folding [endoplasmic reticulum membrane] | several | - | - | -
YER087C_B_Post_translation_PSTA_sec_BIP_NEFS_complex | 2 H2O [cytoplasm] + 2 ATP [cytoplasm] + YER087C_B_translocate_3 [cytoplasm] => 2 H+ [cytoplasm] + 2 phosphate [cytoplasm] + 2 ADP [cytoplasm] + YER087C_B [endoplasmic reticulum] | several | - | - | -
YER087C_B_ERADM_sec_Sbh1p_Sss1p_Ssh1p_Cdc48p_Ubx2p_Ufd1p_Npl4p_complex | 8 Ubiquitin_for_Transfer [cytoplasm] + YER087C_B_misf_G5 [endoplasmic reticulum] => 8 Ubiquitin [cytoplasm] + YER087C_B_misf_G6 [cytoplasm] | several | - | - | -
YER087C_B_COPII_common_ERGLA_Sec12p_Sar1p_Sec23p_Sec24p_Erv29p COPII formation | YER087C_B_COP_coated [endoplasmic reticulum] => YER087C_B_COP_coated [cytoplasm] | several | - | - | -
YER087C_B_COPII_common_ERGLA_Ypt1p_Uso1p_bug1p_Bet3p_Bet5p_Trs20p_Trs23p_Trs31p_Trs33p COPII fusion | H2O [cytoplasm] + GTP [cytoplasm] + YER087C_B_COP_coated [cytoplasm] => H+ [cytoplasm] + phosphate [cytoplasm] + GDP [cytoplasm] + YER087C_B [Golgi] | several | - | - | -
YER087C B mature GLER COPI formation Arf1p Gea1p Gea2p Rer1p Erd2p Cop1p Sec26p Sec27p Sec21p Ret2p Sec28p Ret3p | 2 H2O [cytoplasm] + 2 GTP [cytoplasm] + YER087C_B_mature [Golgi] => 2 H+ [cytoplasm] + 2 phosphate [cytoplasm] + 2 GDP [cytoplasm] + YER087C_B_mature_COPI_G1 [cytoplasm] | several | - | - | -
YER087C B mature GLER COPI uncoating and fission Rer1p Ret2p Cop1p Sec27p Sec21p Bet1p | YER087C_B_mature_COPI_G1 [cytoplasm] => YER087C_B_mature [endoplasmic reticulum] | several | - | - | -
YER087C_B_mature_GLER3_final demand | YER087C_B_mature [endoplasmic reticulum] => YER087C_B_folding [endoplasmic reticulum membrane] | several | - | - | -
YER100W_Post_translation_PSTA_sec_BIP_NEFS_complex | 6 H2O [cytoplasm] + 6 ATP [cytoplasm] + YER100W_translocate_3 [cytoplasm] => 6 H+ [cytoplasm] + 6 phosphate [cytoplasm] + 6 ADP [cytoplasm] + YER100W [endoplasmic reticulum] | several | - | - | -
YER100W_ERADM_sec_Sbh1p_Sss1p_Ssh1p_Cdc48p_Ubx2p_Ufd1p_Npl4p_complex | 8 Ubiquitin_for_Transfer [cytoplasm] + YER100W_misf_G5 [endoplasmic reticulum] => 8 Ubiquitin [cytoplasm] + YER100W_misf_G6 [cytoplasm] | several | - | - | -
YER100W_COPII_common_ERGLA_Sec12p_Sar1p_Sec23p_Sec24p_Erv29p COPII formation | YER100W_COP_coated [endoplasmic reticulum] => YER100W_COP_coated [cytoplasm] | several | - | - | -
YER100W_COPII_common_ERGLA_Ypt1p_Uso1p_bug1p_Bet3p_Bet5p_Trs20p_Trs23p_Trs31p_Trs33p COPII fusion | H2O [cytoplasm] + GTP [cytoplasm] + YER100W_COP_coated [cytoplasm] => H+ [cytoplasm] + phosphate [cytoplasm] + GDP [cytoplasm] + YER100W [Golgi] | several | - | - | -
YER100W mature GLER COPI formation Arf1p Gea1p Gea2p Rer1p Erd2p Cop1p Sec26p Sec27p Sec21p Ret2p Sec28p Ret3p | 2 H2O [cytoplasm] + 2 GTP [cytoplasm] + YER100W_mature [Golgi] => 2 H+ [cytoplasm] + 2 phosphate [cytoplasm] + 2 GDP [cytoplasm] + YER100W_mature_COPI_G1 [cytoplasm] | several | - | - | -
YER100W mature GLER COPI uncoating and fission Rer1p Ret2p Cop1p Sec27p Sec21p Bet1p | YER100W_mature_COPI_G1 [cytoplasm] => YER100W_mature [endoplasmic reticulum] | several | - | - | -
YER100W_mature_GLER3_final demand | YER100W_mature [endoplasmic reticulum] => YER100W_folding [endoplasmic reticulum membrane] | several | - | - | -
YFL025C_Post_translation_PSTB_sec_Get1_Get2_complex | YFL025C_translocate_2 [cytoplasm] => YFL025C [endoplasmic reticulum] | several | - | - | -
YFL025C_GPI_removes the acyl chain from the inositol_Bst1p | YFL025C_GPI_G1 [endoplasmic reticulum] => palmitate [endoplasmic reticulum membrane] + YFL025C_GPI_G2 [endoplasmic reticulum] | several | - | - | -
YFL025C GPI G6 M9 ERADM sec Sbh1p Sss1p Ssh1p Cdc48p Ubx2p Ufd1p Npl4p complex | 8 Ubiquitin_for_Transfer [cytoplasm] + YFL025C_GPI_G6_M9_misf_G5 [endoplasmic reticulum] => 8 Ubiquitin [cytoplasm] + YFL025C_GPI_G6_M9_misf_G6 [cytoplasm] | several | - | - | -
YFL025C GPI G6 M9 ERAD sec Dsk2p Rad23p Png1p Uba1p complex | YFL025C_GPI_G6_M9_misf_G6 [cytoplasm] => 22 N-acetyl-alpha-D-glucosamine 1-phosphate [cytoplasm] + 77 D-mannose [endoplasmic reticulum] + YFL025C_misfolding [cytoplasm] | several | - | - | -
YFL025C_GPI_G6_M8_COPII_GPI_ERGLB_Sec13p_Sec31p_Sec16p_Sed4p_Sec5p_Sec17p COPII formation | YFL025C_GPI_G6_M8_GPI_G1_COP [endoplasmic reticulum] => YFL025C_GPI_G6_M8_GPI_G2_COP [cytoplasm] | several | - | - | -
YFL025C_GPI_G6_M8_COPII_GPI_ERGLB_Ypt1p_Uso1p_bug1p_Bet3p_Bet5p_Trs20p_Trs23p_Trs31p_Trs33p COPII fusion | H2O [cytoplasm] + GTP [cytoplasm] + YFL025C_GPI_G6_M8_GPI_G2_COP [cytoplasm] => H+ [cytoplasm] + phosphate [cytoplasm] + GDP [cytoplasm] + YFL025C_GPI_G6_M8 [Golgi] | several | - | - | -
YFL025C GPI G6 M8 GNG M3GNA4G2S2 mature GLER COPI formation Arf1p Gea1p Gea2p Rer1p Erd2p Cop1p Sec26p Sec27p Sec21p Ret2p Sec28p Ret3p | 2 H2O [cytoplasm] + 2 GTP [cytoplasm] + YFL025C_GPI_G6_M8_GNG_M3GNA4G2S2_mature [Golgi] => 2 H+ [cytoplasm] + 2 phosphate [cytoplasm] + 2 GDP [cytoplasm] + YFL025C_GPI_G6_M8_GNG_M3GNA4G2S2_mature_COPI_G1 [cytoplasm] | several | - | - | -
YFL025C GPI G6 M8 GNG M3GNA4G2S2 mature GLER COPI uncoating and fission Rer1p Ret2p Cop1p Sec27p Sec21p Bet1p | YFL025C_GPI_G6_M8_GNG_M3GNA4G2S2_mature_COPI_G1 [cytoplasm] => YFL025C_mature [endoplasmic reticulum] | several | - | - | -
YFL025C_GPI_G6_M8_GNG_M3GNA4G2S2_mature_GLER3_final demand | YFL025C_mature [endoplasmic reticulum] => YFL025C_folding [endoplasmic reticulum membrane] | several | - | - | -
YFL038C_Post_translation_PSTA_sec_BIP_NEFS_complex | 5 H2O [cytoplasm] + 5 ATP [cytoplasm] + YFL038C_translocate_3 [cytoplasm] => 5 H+ [cytoplasm] + 5 phosphate [cytoplasm] + 5 ADP [cytoplasm] + YFL038C [endoplasmic reticulum] | several | - | - | -
YFL038C_Survaliancecplx formation of misfoled protein_Yos9p_Hrd1p_Hrd3p | 8 Ubiquitin_for_Transfer [cytoplasm] + YFL038C_misf_G5 [endoplasmic reticulum] => 8 Ubiquitin [cytoplasm] + YFL038C_misf_G6 [cytoplasm] | several | - | - | -
YFL038C_COPII_common_ERGLA_Sec12p_Sar1p_Sec23p_Sec24p_Erv29p COPII formation | YFL038C_COP_coated [endoplasmic reticulum] => YFL038C_COP_coated [cytoplasm] | several | - | - | -
YFL038C_COPII_common_ERGLA_Ypt1p_Uso1p_bug1p_Bet3p_Bet5p_Trs20p_Trs23p_Trs31p_Trs33p COPII fusion | H2O [cytoplasm] + GTP [cytoplasm] + YFL038C_COP_coated [cytoplasm] => H+ [cytoplasm] + phosphate [cytoplasm] + GDP [cytoplasm] + YFL038C [Golgi] | several | - | - | -
YFL038C mature transportFromGolgiToOthercompartment | YFL038C_mature [Golgi] => YFL038C_folding [Golgi membrane] | several | - | - | -

Subsystem: Transport